Vitamin B2 metabolism in Staphylococcus aureus subsp aureus IS 88
Subsystem of AGORA2 Staphylococcus aureus subsp aureus IS 88, a genome-scale metabolic model of Staphylococcus aureus subsp aureus IS 88, version 2.01. It holds 14 reactions and 13 genes.

reaction | equation | compartment | EC | gene rule | PMID
3,4-Dihydroxy-2-butanone-4-phosphate synthase | D-ribulose 5-phosphate(2-) => 3,4-dihydroxy-2-butanone 4-phosphate + Formate + H+ | cytosol | 4.1.99.12 | 904778.3.943_6.peg | -
riboflavin synthase | 4-(1-D-Ribitylamino)-5-aminouracil + 3,4-dihydroxy-2-butanone 4-phosphate => 6,7-Dimethyl-8-(1-D-ribityl)lumazine + 2 H2O + phosphate | cytosol | 2.5.1.9 | 904778.3.942_8.peg | -
riboflavin synthase | 2 6,7-Dimethyl-8-(1-D-ribityl)lumazine => 4-(1-D-Ribitylamino)-5-aminouracil + Riboflavin | cytosol | 2.5.1.9 | 904778.3.944_10.peg | -
Riboflavin Kinase | ATP + Riboflavin => ADP + FMN + H+ | cytosol | 2.7.1.26 | 904778.3.1223_19_17.peg | -
FMN Adenylyltransferase | ATP + FMN + H+ => FAD + Diphosphate | cytosol | 2.7.7.2 | 904778.3.1223_19_17.peg | -
FMN reductase | FMN + H+ + NADH => Reduced FMN + NAD+ | cytosol | 1.5.1.29 | IS88_RS10045 | -
diaminohydroxyphosphoribosylaminopryrimidine deaminase (25drapp) | 2,5-Diamino-6-(ribosylamino)-4-(3H)-pyrimidinone 5-phosphate + H2O + H+ => 5-Amino-6-(5-phosphoribosylamino)uracil + Ammonium | cytosol | 3.5.4.26 | 904778.3.945_2_5.peg | -
5-amino-6-(5-phosphoribosylamino)uracil reductase | 5-Amino-6-(5-phosphoribosylamino)uracil + H+ + NADPH => 5-Amino-6-(5-phosphoribitylamino)uracil + NADP+ | cytosol | 1.1.1.193 | 904778.3.945_2_5.peg | -
pyrimidine phosphatase | 5-Amino-6-(5-phosphoribitylamino)uracil + H2O => 4-(1-D-Ribitylamino)-5-aminouracil + phosphate | cytosol | 3.1.3.- | 904778.3.1923.peg | -
Ferroxidase | 4 Fe2+ + 4 H+ + O2 => 4 Fe3+ + 2 H2O | cytosol | 1.16.3.1 | IS88_RS06600 | -
GTP cyclohydrolase II | GTP + 3 H2O => 2,5-Diamino-6-hydroxy-4-(5-phosphoribosylamino)-pyrimidine + Formate + 2 H+ + Diphosphate | cytosol | 3.5.4.25 | 904778.3.943_6.peg | -
diaminohydroxyphosphoribosylaminopyrimidine deaminase | 2,5-Diamino-6-hydroxy-4-(5-phosphoribosylamino)-pyrimidine + H2O + H+ => 5-Amino-6-(5-phosphoribosylamino)uracil + Ammonium | cytosol | 3.5.4.26 | IS88_RS09155 and IS88_RS09155 | -
GTP diphosphokinase | ATP + GTP => AMP + Guanosine 3-diphosphate 5-triphosphate + H+ | cytosol | 2.7.6.5 | IS88_RS14940 or (IS88_RS08380 or IS88_RS13750) | -
5-Nucleotidase (dTMP) | H2O + NMN => phosphate + N-Ribosylnicotinamide | cytosol | 3.1.3.35, 3.1.3.5, 3.1.3.89 | IS88_RS16520 | -